Transport [c, p] in Saccharomyces cerevisiae S288C
Subsystem of The Consensus Genome-Scale Metabolic Model of Yeast (hongzhonglu/digital_cell_course), a genome-scale metabolic model of Saccharomyces cerevisiae S288C. It holds 28 reactions and 1 gene.

1. ADP/ATP transporter (r_1111)
   ADP [peroxisome] + ATP [cytoplasm] + H+ [peroxisome] → ADP [cytoplasm] + ATP [peroxisome] + H+ [cytoplasm]
   Genes: ANT1 [YPR128C]

2. AMP/ATP transporter (r_1116)
   AMP [peroxisome] + ATP [cytoplasm] + H+ [peroxisome] → AMP [cytoplasm] + ATP [peroxisome] + H+ [cytoplasm]
   Genes: ANT1 [YPR128C]

3. 4-hydroxy-2-oxoglutarate transport (r_1610)
   4-hydroxy-2-oxoglutarate [cytoplasm] ⇌ 4-hydroxy-2-oxoglutarate [peroxisome]

4. acetylcarnitine transport (r_1638)
   O-acetylcarnitine [peroxisome] → O-acetylcarnitine [cytoplasm]

5. AKG transporter, peroxisome (r_1647)
   2-oxoglutarate [cytoplasm] ⇌ 2-oxoglutarate [peroxisome]

6. aspartate-glutamate transporter (r_1659)
   L-aspartate [cytoplasm] + L-glutamate [peroxisome] ⇌ L-aspartate [peroxisome] + L-glutamate [cytoplasm]

7. carnitine transport (r_1673)
   (R)-carnitine [cytoplasm] → (R)-carnitine [peroxisome]

8. carnitine-acetylcarnitine carrier (r_1674)
   (R)-carnitine [cytoplasm] + O-acetylcarnitine [peroxisome] → (R)-carnitine [peroxisome] + O-acetylcarnitine [cytoplasm]

9. CO2 transport (r_1695)
   CO2 [cytoplasm] ⇌ CO2 [peroxisome]

10. coenzyme A transport (r_1700)
   CoA [peroxisome] ⇌ CoA [cytoplasm]

11. diphosphate transport (r_1747)
   diphosphate [cytoplasm] ⇌ diphosphate [peroxisome]

12. fatty acid transport (r_1776)
   octanoate [cytoplasm] ⇌ octanoate [peroxisome]

13. glyoxylate transport (r_1817)
   glyoxylate [cytoplasm] ⇌ glyoxylate [peroxisome]

14. H+ diffusion (r_1830)
   H+ [cytoplasm] ⇌ H+ [peroxisome]

15. L-erythro-4-hydroxyglutamate transport (r_1885)
   erythro-4-hydroxy-L-glutamic acid [cytoplasm] ⇌ erythro-4-hydroxy-L-glutamic acid [peroxisome]

16. NMN transport (r_1971)
   NMN [cytoplasm] ⇌ NMN [peroxisome]

17. O2 transport (r_1980)
   oxygen [cytoplasm] ⇌ oxygen [peroxisome]

18. oxidized thioredoxin transport (r_1991)
   TRX1 disulphide [cytoplasm] ⇌ TRX1 disulphide [peroxisome]

19. reduced thioredoxin transport (r_2037)
   TRX1 [cytoplasm] ⇌ TRX1 [peroxisome]

20. tyrosine transport (r_2087)
   L-tyrosine [cytoplasm] ⇌ L-tyrosine [peroxisome]

21. water diffusion (r_2098)
   H2O [cytoplasm] ⇌ H2O [peroxisome]

22. butyrate (n-C4:0) transport, cytoplasm-peroxisome (r_2229)
   butyrate [cytoplasm] ⇌ butyrate [peroxisome]

23. hexanoate (n-C6:0) transport, cytoplasm-peroxisome (r_2230)
   hexanoate [cytoplasm] ⇌ hexanoate [peroxisome]

24. 3-(4-hydroxyphenyl)pyruvate transport (r_4601)
   3-(4-hydroxyphenyl)pyruvate [cytoplasm] + H+ [cytoplasm] ⇌ 3-(4-hydroxyphenyl)pyruvate [peroxisome] + H+ [peroxisome]
   Note: added after Gapfilling (PR #185); seed:rxn09802; unknown transporter

25. propionate transport, cytosol (r_4686)
   propionate [peroxisome] ⇌ propionate [cytoplasm]
   Note: added for FA ester pathways (PR #190)

26. citrate/isocitrate antiport (r_1688)
   citrate [cytoplasm] + isocitrate [peroxisome] ⇌ citrate [peroxisome] + isocitrate [cytoplasm]

27. citrate/malate antiport (r_1689)
   (S)-malate [cytoplasm] + citrate [peroxisome] ⇌ (S)-malate [peroxisome] + citrate [cytoplasm]

28. malate/oxaloacetate shuttle (r_1930)
   (S)-malate [peroxisome] + oxaloacetate [cytoplasm] ⇌ (S)-malate [cytoplasm] + oxaloacetate [peroxisome]